Glycolysis / Gluconeogenesis in Latilactobacillus curvatus
Subsystem of Latilactobacillus_curvatus_ELA204023__testmultiplegenomes.RAST.fbamodel (TheMEMOLab/SalmonMicrobialGenomeAtlas_SMGA), a genome-scale metabolic model of Latilactobacillus curvatus. It holds 16 reactions and 25 genes.
The model file names no subsystems; reactions are grouped by the subsystem or pathway that their identifiers have in BiGG, VMH, KEGG or MetaCyc, so a group may be only a fragment of its pathway.

1. D-Glyceraldehyde-3-phosphate:NAD+ oxidoreductase(phosphorylating), EC 1.2.1.12, 1.2.1.59
   NAD + Phosphate + Glyceraldehyde3-phosphate <=> NADH + H+ + 1,3-Bisphospho-D-glycerate  (cytosol_0)
   Genes: Latilactobacillus_curvatus_ELA204023__testmultiplegenomes.RAST.CDS.712

2. ATP:3-phospho-D-glycerate 1-phosphotransferase, EC 2.7.2.3
   ATP + 3-Phosphoglycerate <=> ADP + 1,3-Bisphospho-D-glycerate  (cytosol_0)
   Genes: Latilactobacillus_curvatus_ELA204023__testmultiplegenomes.RAST.CDS.711

3. (S)-Lactate:NAD+ oxidoreductase, EC 1.1.1.27
   NAD + L-Lactate <=> NADH + Pyruvate + H+  (cytosol_0)
   Genes: Latilactobacillus_curvatus_ELA204023__testmultiplegenomes.RAST.CDS.1419

4. pyruvate thiamin diphosphate acetaldehydetransferase decarboxylating, EC 1.2.4.1, 2.2.1.6, 4.1.1.1
   Pyruvate + TPP + H+ => CO2 + 2-Hydroxyethyl-ThPP  (cytosol_0)
   Genes: Latilactobacillus_curvatus_ELA204023__testmultiplegenomes.RAST.CDS.243 or (Latilactobacillus_curvatus_ELA204023__testmultiplegenomes.RAST.CDS.833 and Latilactobacillus_curvatus_ELA204023__testmultiplegenomes.RAST.CDS.832)

5. 2-(alpha-Hydroxyethyl)thiamine diphosphate:lipoamide, EC 1.2.4.1
   Lipoamide + 2-Hydroxyethyl-ThPP => TPP + S-Acetyldihydrolipoamide  (cytosol_0)
   Genes: Latilactobacillus_curvatus_ELA204023__testmultiplegenomes.RAST.CDS.832 and Latilactobacillus_curvatus_ELA204023__testmultiplegenomes.RAST.CDS.833

6. acetyl-CoA:enzyme N6-(dihydrolipoyl)lysine S-acetyltransferase, EC 2.3.1.12
   CoA + S-Acetyldihydrolipoamide => Acetyl-CoA + Dihydrolipoamide  (cytosol_0)
   Genes: Latilactobacillus_curvatus_ELA204023__testmultiplegenomes.RAST.CDS.831

7. D glyceraldehyde 3 phosphate aldose ketose isomerase, EC 5.3.1.1
   Glyceraldehyde3-phosphate <=> Glycerone-phosphate  (cytosol_0)
   Genes: Latilactobacillus_curvatus_ELA204023__testmultiplegenomes.RAST.CDS.710

8. 2-Phospho-D-glycerate 2,3-phosphomutase, EC 5.4.2.1, 5.4.2.11, 5.4.2.12
   2-Phospho-D-glycerate <=> 3-Phosphoglycerate  (cytosol_0)
   Genes: Latilactobacillus_curvatus_ELA204023__testmultiplegenomes.RAST.CDS.1803 or Latilactobacillus_curvatus_ELA204023__testmultiplegenomes.RAST.CDS.1131

9. Ethanol:NAD+ oxidoreductase, EC 1.1.1.1, 1.1.1.71
   NAD + Ethanol <=> NADH + H+ + Acetaldehyde  (cytosol_0)
   Genes: Latilactobacillus_curvatus_ELA204023__testmultiplegenomes.RAST.CDS.375 or Latilactobacillus_curvatus_ELA204023__testmultiplegenomes.RAST.CDS.458 or Latilactobacillus_curvatus_ELA204023__testmultiplegenomes.RAST.CDS.302

10. 2 phospho D glycerate hydro lyase phosphoenolpyruvate forming, EC 4.2.1.11
   2-Phospho-D-glycerate <=> H2O + Phosphoenolpyruvate  (cytosol_0)
   Genes: Latilactobacillus_curvatus_ELA204023__testmultiplegenomes.RAST.CDS.709

11. ATP pyruvate 2 O phosphotransferase, EC 2.7.1.40
   ADP + Phosphoenolpyruvate + H+ => ATP + Pyruvate  (cytosol_0)
   Genes: Latilactobacillus_curvatus_ELA204023__testmultiplegenomes.RAST.CDS.197

12. Salicin 6-phosphate glucohydrolase, EC 3.2.1.86
   H2O + Salicin-6P => beta-D-Glucose 6-phosphate + Saligenin  (cytosol_0)
   Genes: Latilactobacillus_curvatus_ELA204023__testmultiplegenomes.RAST.CDS.1683 or Latilactobacillus_curvatus_ELA204023__testmultiplegenomes.RAST.CDS.1235 or Latilactobacillus_curvatus_ELA204023__testmultiplegenomes.RAST.CDS.1684 or Latilactobacillus_curvatus_ELA204023__testmultiplegenomes.RAST.CDS.1766 or Latilactobacillus_curvatus_ELA204023__testmultiplegenomes.RAST.CDS.1685 or Latilactobacillus_curvatus_ELA204023__testmultiplegenomes.RAST.CDS.1690 or Latilactobacillus_curvatus_ELA204023__testmultiplegenomes.RAST.CDS.752 or Latilactobacillus_curvatus_ELA204023__testmultiplegenomes.RAST.CDS.1691

13. beta-D-Glucose 6-phosphate ketol-isomerase, EC 5.3.1.9
   beta-D-Glucose 6-phosphate <=> D-fructose-6-phosphate  (cytosol_0)
   Genes: Latilactobacillus_curvatus_ELA204023__testmultiplegenomes.RAST.CDS.1380

14. Arbutin 6-phosphate glucohydrolase, EC 3.2.1.86
   H2O + Arbutin-6P => Quinol + beta-D-Glucose 6-phosphate  (cytosol_0)
   Genes: Latilactobacillus_curvatus_ELA204023__testmultiplegenomes.RAST.CDS.1235 or Latilactobacillus_curvatus_ELA204023__testmultiplegenomes.RAST.CDS.1683 or Latilactobacillus_curvatus_ELA204023__testmultiplegenomes.RAST.CDS.752 or Latilactobacillus_curvatus_ELA204023__testmultiplegenomes.RAST.CDS.1690 or Latilactobacillus_curvatus_ELA204023__testmultiplegenomes.RAST.CDS.1691 or Latilactobacillus_curvatus_ELA204023__testmultiplegenomes.RAST.CDS.1684 or Latilactobacillus_curvatus_ELA204023__testmultiplegenomes.RAST.CDS.1685 or Latilactobacillus_curvatus_ELA204023__testmultiplegenomes.RAST.CDS.1766

15. D glucose 1 epimerase, EC 5.1.3.3
   D-Glucose <=> beta-D-Glucose  (cytosol_0)
   Genes: Latilactobacillus_curvatus_ELA204023__testmultiplegenomes.RAST.CDS.1871

16. alpha-D-Glucose 1-phosphate 1,6-phosphomutase, EC 5.4.2.2, 5.4.2.5
   D-glucose-6-phosphate => Glucose-1-phosphate  (cytosol_0)
   Genes: unknown gene